One subsystem of Generated by homology with MetaCyc database (JunGeng/Microbiota-D3), a genome-scale metabolic model of Coprococcus eutactus ATCC 27759: 7 reactions and 7 genes.

reaction | equation | compartment | EC | gene rule | PMID
2,3-bisphosphoglycerate-independent phosphoglycerate mutase;2,3-bisphosphoglycerate-dependent phosphoglycerate mutase;cofactor-independent phosphoglycerate mutase | 2-phospho-D-glycerate <-> 3-phospho-D-glycerate | system | 5.4.2.12 | gpmI or NQ536_RS03340 | -
enolase;phosphoglycerate enolase;phosphopyruvate hydratase | 2-phospho-D-glycerate <-> phosphoenolpyruvate + H2O | system | 4.2.1.11 | eno | -
pyruvate kinase | ADP + phosphoenolpyruvate + H+ -> ATP + pyruvate | system | 2.7.1.40 | pyk | -
transketolase;D-fructose 6-phosphate:D-glyceraldehyde-3-phosphate glycolaldehydetransferase | D-erythrose 4-phosphate + D-xylulose 5-phosphate <-> beta-D-fructofuranose 6-phosphate + D-glyceraldehyde 3-phosphate | system | 2.2.1.1 | NQ536_RS10100 | -
transketolase;sedoheptulose-7-phosphate:D-glyceraldehyde-3-phosphate glycoaldehyde transferase | Sedoheptulose7-phosphate + D-glyceraldehyde 3-phosphate <-> ribose-5-phosphate + D-xylulose 5-phosphate | system | 2.2.1.1 | NQ536_RS10100 | -
ribose-5-phosphate isomerase;ribose-5-phosphate isomerase A;ribose 5-phosphate isomerase | ribose-5-phosphate <-> D-ribulose 5-phosphate | system | 5.3.1.6 | rpiB | -
ribulose-phosphate 3-epimerase;ribulose phosphate 3-epimerase;pentose-5-phosphate 3-epimerase | D-ribulose 5-phosphate <-> D-xylulose 5-phosphate | system | 5.1.3.1 | rpe | -

Genes: gpmI, NQ536_RS03340, NQ536_RS10100, eno, rpe, rpiB, pyk

Subsystem: Rubisco shunt